UTP and CTP de novo biosynthesis in an organism or community that the file does not name
Subsystem of filtered-Reactions.tbl (DriesClose/Validation-PaRMMoSaHN), a genome-scale metabolic model of an organism or community that the file does not name. It holds 17 reactions and 4 genes.

reaction | equation | compartment | EC | gene rule | PMID
rxn00107_c0: ATP:2'-deoxy-5-hydroxymethylcytidine-5'-diphosphate phosphotransferase | ATP + 2'-Deoxy-5-hydroxymethylcytidine-5'-diphosphate <=> ADP + 2'-Deoxy-5-hydroxymethylcytidine-5'-triphosphate | cytosol | 2.7.4.6 | BPNJPA_00845 | -
rxn00117_c0: ATP:UDP phosphotransferase | ATP + UDP <=> ADP + UTP | cytosol | 2.7.4.6 | BPNJPA_00845 | -
rxn00410_c0: UTP:ammonia ligase(ADP-forming) | NH3 + ATP + UTP => 2 H+ + ADP + Phosphate + CTP | cytosol | 6.3.4.2 | BPNJPA_04815 | -
rxn00409_c0: ATP:CDP phosphotransferase | ATP + CDP <=> ADP + CTP | cytosol | 2.7.4.6 | BPNJPA_00845 | -
rxn00412_c0: UTP:L-glutamine amido-ligase (ADP-forming) | H2O + ATP + L-Glutamine + UTP => 2 H+ + ADP + Phosphate + L-Glutamate + CTP | cytosol | 6.3.4.2 | BPNJPA_04815 | -
rxn00119_c0: ATP:UMP phosphotransferase | H+ + ATP + UMP <=> ADP + UDP | cytosol | 2.7.4.22, 2.7.4.14, 2.7.4.5 | BPNJPA_10650 | -
rxn00237_c0: ATP:GDP phosphotransferase | ATP + GDP <=> ADP + GTP | cytosol | 2.7.4.6 | BPNJPA_00845 | -
rxn00238_c0: ATP:nucleoside-diphosphate phosphotransferase | ATP + NDP <=> ADP + NTP | cytosol | 2.7.4.6 | BPNJPA_00845 | -
rxn00364_c0: ATP:CMP phosphotransferase | H+ + ATP + CMP => ADP + CDP | cytosol | 2.7.4.22, 2.7.4.14, 2.7.4.5 | BPNJPA_07150 or BPNJPA_10650 | -
rxn00515_c0: ATP:IDP phosphotransferase | ATP + IDP <=> ADP + ITP | cytosol | 2.7.4.6 | BPNJPA_00845 | -
rxn00839_c0: ATP:dADP phosphotransferase | ATP + dADP <=> ADP + dATP | cytosol | 2.7.4.6 | BPNJPA_00845 | -
rxn01219_c0: ATP:dCMP phosphotransferase | H+ + ATP + dCMP <=> ADP + dCDP | cytosol | 2.7.4.22, 2.7.4.14, 2.7.4.5 | BPNJPA_07150 or BPNJPA_10650 | -
rxn01673_c0: ATP:dCDP phosphotransferase | ATP + dCDP <=> ADP + dCTP | cytosol | 2.7.4.6 | BPNJPA_00845 | -
rxn01353_c0: ATP:dGDP phosphotransferase | ATP + dGDP <=> ADP + dGTP | cytosol | 2.7.4.6 | BPNJPA_00845 | -
rxn01512_c0: ATP:dTDP phosphotransferase | ATP + dTDP <=> ADP + TTP | cytosol | 2.7.4.6 | BPNJPA_00845 | -
rxn01678_c0: ATP:dUDP phosphotransferase | ATP + dUDP <=> ADP + dUTP | cytosol | 2.7.4.6 | BPNJPA_00845 | -
rxn02517_c0: ATP:dIDP phosphotransferase | ATP + dIDP <=> ADP + dITP | cytosol | 2.7.4.6 | BPNJPA_00845 | -

Genes: BPNJPA_00845, BPNJPA_10650, BPNJPA_07150, BPNJPA_04815